Reactions with no subsystem in Enterococcus faecalis UAA906
Subsystem of AGORA2 Enterococcus faecalis UAA906, a genome-scale metabolic model of Enterococcus faecalis UAA906, version 2.01. It holds 11 reactions and 10 genes.

- ADP [cytosol] + 4 H+ [extracellular space] + phosphate [cytosol] => ATP [cytosol] + H2O [cytosol] + 3 H+ [cytosol]. ATP synthase (four protons for one ATP) (EC 3.6.3.14), encoded by unknown gene and SCQ_RS13825 and unknown gene and SCQ_RS13805 and SCQ_RS13810 and SCQ_RS13820 and unknown genes and SCQ_RS13815. MetaNetX MNXR81785.
- 2 H+ [cytosol] + 0.5 O2 [cytosol] + Ubiquinol-8 [cytosol] => H2O [cytosol] + 2 H+ [extracellular space] + Ubiquinone-8 [cytosol]. cytochrome oxidase bd (ubiquinol-8: 2 protons) (EC 1.10.3.14), encoded by 1157375.3.1789.peg or 1157375.3.1790.peg. MetaNetX MNXR55178.
- Reduced ferredoxin + NADP+ => Oxidized ferredoxin + H+ + NADPH in the cytosol. frdo (EC 1.18.1.2), no gene assigned.
- Hydrogen [cytosol] + 2 H+ [cytosol] + Ubiquinone-8 [cytosol] => 2 H+ [extracellular space] + Ubiquinol-8 [cytosol]. hydrogenase (ubiquinone-8: 2 protons) (EC 1.12.99.6), encoded by unknown genes and SCQ_RS12185 and unknown genes. MetaNetX MNXR69266.
- H+ + NADH + Ubiquinone-8 => NAD+ + Ubiquinol-8 in the cytosol. NADH dehydrogenase (ubiquinone-8 ) (EC 1.6.5.3), encoded by SCQ_RS05100 or SCQ_RS12155. MetaNetX MNXR83430.
- 2 H+ [cytosol] + Menaquinol 8 [cytosol] + 0.5 O2 [cytosol] => H2O [cytosol] + 2 H+ [extracellular space] + Menaquinone 8 [cytosol]. cytochrome oxidase bd (menaquinol-8: 2 protons) (EC 1.10.3.12), encoded by 1157375.3.1789.peg or 1157375.3.1790.peg. MetaNetX MNXR68616.
- H+ + Menaquinone 8 + NADH => Menaquinol 8 + NAD+ in the cytosol. NADH dehydrogenase (menaquinone-8 & 0 protons) (EC 1.6.5.3), encoded by SCQ_RS05100 or SCQ_RS12155. MetaNetX MNXR83428.
- H+ + Menaquinol 8 + Trimethylamine N-oxide => H2O + Menaquinone 8 + trimethylamine in the cytosol. Trimethylamine N-oxide reductase (menaquinol 8) (EC 1.6.6.9), no gene assigned. MetaNetX MNXR26708.
- 0.0079397 10-Formyltetrahydrofolate + 0.0079397 2-Demethylmenaquinone 8 + 0.0079397 5-Methyltetrahydrofolate + 0.0079397 acyl carrier protein + 0.0018061 Peptidoglycan polymer (n subunits) + 0.0079397 Adenosylcobalamin + 0.0018061 Anteisoheptadecanoyllipoteichoic acid (n=24), linked, unsubstituted + 0.0018061 Anteisoheptadecanoyllipoteichoic acid (n=24), linked, N-acetyl-D-glucosamine + 0.0018061 Anteisoheptadecanoyllipoteichoic acid (n=24), linked, D-alanine substituted + 0.0018061 Anteisoheptadecanoyllipoteichoic acid (n=24), linked, glucose substituted + 0.26756 L-alanine + 0.0079397 S-Adenosyl-L-methionine + 0.1934 L-arginine + 0.14833 L-asparagine + 0.14833 L-aspartate + 41.2914 ATP + 0.0079397 calcium(2+) + 0.0079397 Chloride + 0.0085871 cardiolipin (tetraoctadecanoyl, n-C18:0) + 0.0085871 cardiolipin (14-methyl-hexadecanoyl, anteiso-C17) + 0.0085871 cardiolipin (15-methyl-hexadecanoyl, iso-C17) + 0.0079397 CoA + 0.0079397 Co2+ + 0.026124 CTP + 0.0079397 Cu2+ + 0.056954 L-cysteine + 0.016744 dATP + 0.010133 dCTP + 0.010133 dGTP + DNA replication + 0.016744 dTTP + 0.0079397 FAD + 0.0079397 Fe2+ + 0.0079397 Fe3+ + 0.261 L-glutamine + 0.261 L-glutamate + 0.40933 Glycine + 0.0018061 glycerol teichoic acid (n=45), linked, unsubstituted + 0.0018061 glycerol teichoic acid (n=45), linked, D-ala substituted + 0.0018061 glycerol teichoic acid (n=45), linked, glucose substituted + 0.0079397 Reduced glutathione + 0.042403 GTP + 41.257 H+ + 0.081948 L-histidine + 0.0018061 Isoheptadecanoyllipoteichoic acid (n=24), linked, unsubstituted + 0.0018061 Isoheptadecanoyllipoteichoic acid (n=24), linked, N-acetyl-D-glucosamine + 0.0018061 Isoheptadecanoyllipoteichoic acid (n=24), linked, D-alanine substituted + 0.0018061 Isoheptadecanoyllipoteichoic acid (n=24), linked, glucose substituted + 0.27043 L-isoleucine + 0.0079397 potassium + 0.34746 L-leucine + 0.3237 L-lysine + 0.1135 L-methionine + 0.0079397 magnesium + 0.0079397 Mn2+ + 0.0079397 Menaquinone 8 + 0.0079397 NAD+ + 0.0079397 NADP+ + 0.0085871 phosphatidylethanolamine (dioctadecanoyl, n-C18:0) + 0.0085871 Phosphatidylethanolamine (14-methyl-hexadecanoyl, anteiso-C17) + 0.0085871 Phosphatidylethanolamine (15-methyl-hexadecanoyl, iso-C17) + 0.0085871 Phosphatidylglycerol (dioctadecanoyl, n-C18:0) + 0.0085871 Phosphatidylglycerol (14-methyl-hexadecanoyl, anteiso-C17) + 0.0085871 Phosphatidylglycerol (15-methyl-hexadecanoyl, iso-C17) + 0.17619 L-phenylalanine + 0.0079397 Protoheme + 0.16103 L-proline + Protein biosynthesis + 0.0079397 Putrescine + 0.0079397 Pyridoxal 5-phosphate + 0.0079397 Ubiquinone-8 + 0.0079397 Riboflavin + RNA transcription + 0.21675 L-serine + 0.0079397 Siroheme + 0.0079397 sulfate + 0.0079397 Spermidine + 0.0018061 Stearoyllipoteichoic acid (n=24), linked, unsubstituted + 0.0018061 Stearoyllipoteichoic acid (n=24), linked, N-acetyl-D-glucosamine + 0.0018061 Stearoyllipoteichoic acid (n=24), linked, D-alanine substituted + 0.0018061 Stearoyllipoteichoic acid (n=24), linked, glucose substituted + 0.0018061 minor teichoic acid (acetylgalactosamine glucose phosphate, n=30) + 0.0079397 5,6,7,8-Tetrahydrofolate + 0.0079397 Thiamine diphosphate + 0.18684 L-threonine + 0.054496 L-tryptophan + 0.11104 L-tyrosine + 0.0018061 Undecaprenyl diphosphate + 0.028225 UTP + 0.30772 L-valine + 0.0079397 Zinc => 0.0072242 Peptidoglycan polymer (n-1 subunits) + 41.257 ADP + 0.0079397 apoprotein + Produced biomass + 0.0079397 Cobinamide + 0.0079397 5,6-Dimethylbenzimidazole + 45.354 H2O + 41.2491 phosphate + 0.1849 Diphosphate in the cytosol. bio1, no gene assigned.
- 2-Demethylmenaquinone 8 + H+ + NADH => 2-Demethylmenaquinol 8 + NAD+ in the cytosol. NADH dehydrogenase (demethylmenaquinone-8 & 0 protons) (EC 1.6.5.3), encoded by SCQ_RS12155 or SCQ_RS05100. MetaNetX MNXR26765.
- 2-Demethylmenaquinol 8 + H+ + Trimethylamine N-oxide => 2-Demethylmenaquinone 8 + H2O + trimethylamine in the cytosol. Trimethylamine N-oxide reductase (demethylmenaquinol 8) (EC 1.6.6.9), no gene assigned. MetaNetX MNXR26771.

Genes: SCQ_RS13825, SCQ_RS13805, SCQ_RS13810, SCQ_RS13820, SCQ_RS13815, 1157375.3.1789.peg, 1157375.3.1790.peg, SCQ_RS12185, SCQ_RS05100, SCQ_RS12155